Steroid degradation - Burkholderia pseudomallei MSHR511
KEGG pathway bpsm00984
Organism: Burkholderia pseudomallei MSHR511 (Prokaryotes > Bacteria > Betaproteobacteria > Burkholderia)
Projected from a reference pathway through KEGG orthologs, so not all of it need apply to this organism.
Class: Metabolism > Xenobiotics biodegradation and metabolism

[Reactions]
  Cholesterol => Cholest-4-en-3-one. Cholesterol + Oxygen <=> Cholest-4-en-3-one + Hydrogen peroxide (R01459, EC 1.1.3.6). Catalysed by cholesterol oxidase: BBQ_3826.
  Androsta-1,4-diene-3,17-dione => 9alpha-Hydroxyandrosta-1,4-diene-3,17-dione. Androsta-1,4-diene-3,17-dione + 2 Reduced ferredoxin + 2 H+ + Oxygen <=> 9alpha-Hydroxyandrosta-1,4-diene-3,17-dione + 2 Oxidized ferredoxin + H2O (R09860, EC 1.14.15.30). Catalysed by 3-ketosteroid 9alpha-monooxygenase subunit A: BBQ_5138.
